1598.864 (emmamglass/ProbioticsAndWomensHealth): Starch and sucrose metabolism
Organism: Limosilactobacillus reuteri
12 reactions and 11 genes.
The model file names no subsystems; reactions are grouped by the subsystem or pathway that their identifiers have in BiGG, VMH, KEGG or MetaCyc, so a group may be only a fragment of its pathway.
The model names genes by KEGG entries, such as noa:BKM31_32915. These are probably homologs, not this organism's own genes.

reaction | equation | compartment | EC | gene rule | PMID
rxn06403_c: D-Glucoside glucohydrolase | D-Glucoside + H2O <=> D-Glucose + ROH | cytosol | 3.2.1.21 | noa:BKM31_32915 or now:GBF35_11770 | -
rxn33580_c: Cellobiose Glucohydrolase | CELB + H2O <=> 2 beta-D-Glucose | cytosol | 3.2.1.21 | noa:BKM31_32915 or now:GBF35_11770 | -
rxn15233_c: Isomaltose 6-alpha-D-glucanohydrolase | Brachiose + H2O <=> beta-D-Glucose + ALPHA-D-GLUCOSE | cytosol | 3.2.1.10 | lre:Lreu_0083 | -
rxn15222_c: Maltose:phosphate 1-beta-D-glucosyltransferase | beta-D-Glucose 1-phosphate + ALPHA-D-GLUCOSE => Maltose + Phosphate | cytosol | 2.4.1.8 | lre:Lreu_0054 | -
rxn32595_c: maltose glucohydrolase | H2O + Maltose <=> 2 ALPHA-D-GLUCOSE | cytosol | 3.2.1.20 | lre:Lreu_1017 | -
rxn15075_c: Maltose-6'-phosphate 6-phosphoglucohydrolase | maltose-6-phosphate + H2O <=> ALPHA-D-GLUCOSE + 6-O-phosphonato-alpha-D-glucopyranose | cytosol | 3.2.1.122 | elp:P12B_c3817 | -
rxn15073_c: Alpha,Alpha-Trehalose-6-Phosphate Phosphoglucohydrolase | Trehalose 6-phosphate + H2O <=> ALPHA-D-GLUCOSE + 6-O-phosphonato-alpha-D-glucopyranose | cytosol | 3.2.1.122 | elp:P12B_c3817 | -
rxn28256_c: R06088 | H2O + Sucrose <=> ALPHA-D-GLUCOSE + FRUCTOSE | cytosol | 3.2.1.20, 3.2.1.26, 3.2.1.48 | lre:Lreu_1017 | -
rxn38344_c: Hexokinase | FRUCTOSE + ATP <=> ADP + H+ + 6-O-phosphonato-beta-D-fructofuranose | cytosol | 2.7.1.1, 2.7.1.4 | lrt:LRI_1061 | -
rxn00577_c: Sucrose:Phosphate Alpha-D-Glucosyltransferase | Sucrose + Phosphate <=> D-Fructose + Glucose-1-phosphate | cytosol | 2.4.1.7 | lre:Lreu_1542 | -
rxn31426_c: 1,4-alpha-D-Glucan:orthophosphate alpha-D-glucosyltransferase | Amylose + Glucose-1-phosphate <=> Starch + Phosphate | cytosol | 2.4.1.1 | let:O77CONTIG1_04657 | -
rxn01967_c: beta-D-Glucose 1-phosphate 1,6-phosphomutase | beta-D-Glucose 1-phosphate <=> beta-D-Glucose 6-phosphate | cytosol | 5.4.2.6 | lre:Lreu_0055 or lre:Lreu_0128 | -

Genes: noa:BKM31_32915, now:GBF35_11770, lre:Lreu_1542, lre:Lreu_0055, lre:Lreu_0128, lre:Lreu_0054, elp:P12B_c3817, lrt:LRI_1061, lre:Lreu_1017, lre:Lreu_0083, let:O77CONTIG1_04657